Glycerophospholipid metabolism in Burkholderia mallei ATCC 23344
Subsystem of KBase model GCF_000011705.1, a genome-scale metabolic model of Burkholderia mallei ATCC 23344. It holds 105 reactions and 19 genes.
The model file names no subsystems; reactions are grouped by the subsystem or pathway that their identifiers have in BiGG, VMH, KEGG or MetaCyc, so a group may be only a fragment of its pathway.

- H2O + 1-Acyl-sn-glycero-3-phosphoethanolamine hexadec-9-enoyl ⇌ H+ + Glycerophosphoethanolamine + hexadecenoate in the cytosol. Lysophospholipase L1 (2-acylglycerophosphoethanolamine, n-C16:1) (periplasm) (EC 3.1.1.5), encoded by BMA0415.
- H2O + 2-Acyl-sn-glycero-3-phosphoethanolamine dodecanoyl ⇌ H+ + Glycerophosphoethanolamine + ddca in the cytosol. Lysophospholipase L2 (2-acylglycerophosphoethanolamine, n-C12:0) (EC 3.1.1.5), encoded by BMA0415.
- H2O + L-2-Lysophosphatidylethanolamine ⇌ H+ + Glycerophosphoethanolamine + octadecenoate in the cytosol. Lysophospholipase L1 (2-acylglycerophosphoethanolamine, n-C18:1) (periplasm) (EC 3.1.1.5), encoded by BMA0415.
- H2O + 2-Acyl-sn-glycero-3-phosphoethanolamine (n-C16:0) ⇌ H+ + Palmitate + Glycerophosphoethanolamine in the cytosol. Lysophospholipase L2 (2-acylglycerophosphoethanolamine, n-C16:0) (EC 3.1.1.5), encoded by BMA0415.
- H2O + 1-hexadecanoyl-sn-glycerol 3-phosphate ⇌ 2 H+ + Glycerol-3-phosphate + Palmitate in the cytosol. Lysophospholipase L1 (2-acylglycerophosphotidate, n-C16:0) (periplasm) (EC 3.1.1.5), encoded by BMA0415.
- H2O + 2-dodecanoyl-sn-glycerol 3-phosphate ⇌ 2 H+ + Glycerol-3-phosphate + ddca in the cytosol. Lysophospholipase L2 (2-acylglycerophosphotidate, n-C12:0) (EC 3.1.1.5), encoded by BMA0415.
- H2O + 1-dodecanoyl-sn-glycerol 3-phosphate ⇌ H+ + Glycerol-3-phosphate + ddca in the cytosol. Lysophospholipase L1 (2-acylglycerophosphotidate, n-C12:0) (periplasm) (EC 3.1.1.5), encoded by BMA0415.
- H2O + 2-octadec-11-enoyl-sn-glycerol 3-phosphate ⇌ 2 H+ + Glycerol-3-phosphate + octadecenoate in the cytosol. Lysophospholipase L2 (2-acylglycerophosphotidate, n-C18:1) (EC 3.1.1.5), encoded by BMA0415.
- H2O + 1-octadec-11-enoyl-sn-glycerol 3-phosphate ⇌ 2 H+ + Glycerol-3-phosphate + octadecenoate in the cytosol. Lysophospholipase L1 (2-acylglycerophosphotidate, n-C18:1) (periplasm) (EC 3.1.1.5), encoded by BMA0415.
- NADP + Glycerol-3-phosphate ⇌ NADPH + H+ + Glycerone-phosphate in the cytosol. sn-Glycerol-3-phosphate:NADP+ 2-oxidoreductase (EC 1.1.1.94), encoded by BMA3204.
- NAD + Glycerol-3-phosphate ⇌ NADH + H+ + Glycerone-phosphate in the cytosol. sn-Glycerol-3-phosphate:NAD+ 2-oxidoreductase (EC 1.1.1.8, 1.1.1.94), encoded by BMA3204.
- FAD + H+ + Glycerol-3-phosphate ⇌ Glycerone-phosphate + FADH2 in the cytosol. sn-Glycerol-3-phosphate:(acceptor) 2-oxidoreductase (EC 1.1.5.3, 1.1.99.5), encoded by BMA0241.
- H+ + Glycerol-3-phosphate + Octadecanoyl-ACP → ACP + 1-octadecanoyl-sn-glycerol 3-phosphate in the cytosol. glycerol-3-phosphate acyltransferase (C18:0) (EC 2.3.1.15), encoded by BMA0529 and BMA0372.
- H2O + 1-octadecanoyl-sn-glycerol 3-phosphate ⇌ H+ + Glycerol-3-phosphate + ocdca in the cytosol. Lysophospholipase L1 (2-acylglycerophosphotidate, n-C18:0) (periplasm) (EC 3.1.1.5), encoded by BMA0415.
- Glycerol-3-phosphate + CDP-1,2-dihexadecanoylglycerol ⇌ CMP + Phosphatidylglycerophosphate dihexadecanoyl in the cytosol. Phosphatidylglycerol synthase (n-C16:0) (EC 2.7.8.5), encoded by BMA0553 and BMAA1764.
- H2O + Phosphatidylglycerophosphate dihexadecanoyl → Phosphate + H+ + Phosphatidylglycerol dihexadecanoyl in the cytosol. phosphatidylglycerol phosphate phosphatase (n-C16:0) (EC 3.1.3.27), encoded by BMA2479.
- Glycerol-3-phosphate + CDP-1,2-dioctadec-11-enoylglycerol ⇌ CMP + Phosphatidylglycerophosphate dioctadec-11-enoyl in the cytosol. Phosphatidylglycerol synthase (n-C18:1) (EC 2.7.8.5), encoded by BMA0553 and BMAA1764.
- H2O + Phosphatidylglycerophosphate dioctadec-11-enoyl → Phosphate + H+ + Phosphatidylglycerol dioctadec-11-enoyl in the cytosol. phosphatidylglycerol phosphate phosphatase (n-C18:1) (EC 3.1.3.27), encoded by BMA2479.
- H2O + 2-octadecanoyl-sn-glycerol 3-phosphate ⇌ 2 H+ + Glycerol-3-phosphate + ocdca in the cytosol. Lysophospholipase L2 (2-acylglycerophosphotidate, n-C18:0) (EC 3.1.1.5), encoded by BMA0415.
- H2O + 2-hexadec-9-enoyl-sn-glycerol 3-phosphate ⇌ 2 H+ + Glycerol-3-phosphate + hexadecenoate in the cytosol. Lysophospholipase L2 (2-acylglycerophosphotidate, n-C16:1) (EC 3.1.1.5), encoded by BMA0415.
- Glycerol-3-phosphate + Dodecanoyl-ACP → ACP + 1-dodecanoyl-sn-glycerol 3-phosphate in the cytosol. glycerol-3-phosphate acyltransferase (C12:0) (EC 2.3.1.15), encoded by BMA0529 and BMA0372.
- H+ + Dodecanoyl-ACP + 1-dodecanoyl-sn-glycerol 3-phosphate → ACP + 1,2-didodecanoyl-sn-glycerol 3-phosphate in the cytosol. 1-tetradecanoyl-sn-glycerol 3-phosphate O-acyltransferase (n-C12:0) (EC 2.3.1.51), encoded by BMA1992.
- CTP + 1,2-didodecanoyl-sn-glycerol 3-phosphate ⇌ PPi + H+ + CDP-1,2-didodecanoylglycerol in the cytosol. CDP-diacylglycerol synthetase (n-C12:0) (EC 2.7.7.41), encoded by BMA1550.
- L-Serine + CDP-1,2-didodecanoylglycerol → CMP + 2 H+ + phosphatidylserine didodecanoyl in the cytosol. Phosphatidylserine syntase (n-C12:0) (EC 2.7.8.8), encoded by BMA1844.
- 2 H+ + phosphatidylserine didodecanoyl ⇌ CO2 + phosphatidylethanolamine didodecanoyl in the cytosol. Phosphatidylserine decarboxylase (n-C12:0) (EC 4.1.1.65), encoded by BMA1845 and BMAA1997.
- Glycerol-3-phosphate + CDP-1,2-didodecanoylglycerol ⇌ CMP + Phosphatidylglycerophosphate didodecanoyl in the cytosol. Phosphatidylglycerol synthase (n-C12:0) (EC 2.7.8.5), encoded by BMA0553 and BMAA1764.
- H2O + Phosphatidylglycerophosphate didodecanoyl → Phosphate + H+ + Phosphatidylglycerol didodecanoyl in the cytosol. phosphatidylglycerol phosphate phosphatase (n-C14:0) (EC 3.1.3.27), encoded by BMA2479.
- ATP + 1,2-Diacyl-sn-glycerol didodecanoyl ⇌ ADP + 1,2-didodecanoyl-sn-glycerol 3-phosphate in the cytosol. diacylglycerol kinase (n-C12:0) (EC 2.7.1.107), encoded by BMA1856.
- Glycerol-3-phosphate + CDP-1,2-dioctadecanoylglycerol ⇌ CMP + Phosphatidylglycerophosphate dioctadecanoyl in the cytosol. Phosphatidylglycerol synthase (n-C18:0) (EC 2.7.8.5), encoded by BMA0553 and BMAA1764.
- H2O + Phosphatidylglycerophosphate dioctadecanoyl → Phosphate + H+ + Phosphatidylglycerol dioctadecanoyl in the cytosol. phosphatidylglycerol phosphate phosphatase (n-C18:0) (EC 3.1.3.27), encoded by BMA2479.
- H2O + 2-hexadecanoyl-sn-glycerol 3-phosphate ⇌ 2 H+ + Glycerol-3-phosphate + Palmitate in the cytosol. Lysophospholipase L2 (2-acylglycerophosphotidate, n-C16:0) (EC 3.1.1.5), encoded by BMA0415.
- Glycerol-3-phosphate + Myristoyl-ACP → ACP + 1-tetradecanoyl-sn-glycerol 3-phosphate in the cytosol. glycerol-3-phosphate acyltransferase (C14:0) (EC 2.3.1.15), encoded by BMA0529 and BMA0372.
- H+ + Myristoyl-ACP + 1-tetradecanoyl-sn-glycerol 3-phosphate → ACP + 1,2-ditetradecanoyl-sn-glycerol 3-phosphate in the cytosol. 1-tetradecanoyl-sn-glycerol 3-phosphate O-acyltransferase (n-C14:0) (EC 2.3.1.51), encoded by BMA1992.
- CTP + 1,2-ditetradecanoyl-sn-glycerol 3-phosphate ⇌ PPi + H+ + CDP-1,2-ditetradecanoylglycerol in the cytosol. CDP-diacylglycerol synthetase (n-C14:0) (EC 2.7.7.41), encoded by BMA1550.
- L-Serine + CDP-1,2-ditetradecanoylglycerol → CMP + 2 H+ + phosphatidylserine ditetradecanoyl in the cytosol. Phosphatidylserine syntase (n-C14:0) (EC 2.7.8.8), encoded by BMA1844.
- 2 H+ + phosphatidylserine ditetradecanoyl ⇌ CO2 + phosphatidylethanolamine ditetradecanoyl in the cytosol. Phosphatidylserine decarboxylase (n-C14:0) (EC 4.1.1.65), encoded by BMA1845 and BMAA1997.
- Glycerol-3-phosphate + CDP-1,2-ditetradecanoylglycerol ⇌ CMP + Phosphatidylglycerophosphate ditetradecanoyl in the cytosol. Phosphatidylglycerol synthase (n-C14:0) (EC 2.7.8.5), encoded by BMA0553 and BMAA1764.
- H2O + Phosphatidylglycerophosphate ditetradecanoyl → Phosphate + H+ + Phosphatidylglycerol ditetradecanoyl in the cytosol. phosphatidylglycerol phosphate phosphatase (n-C14:0) (EC 3.1.3.27), encoded by BMA2479.
- ATP + 1,2-Diacyl-sn-glycerol ditetradecanoyl ⇌ ADP + 1,2-ditetradecanoyl-sn-glycerol 3-phosphate in the cytosol. diacylglycerol kinase (n-C14:0) (EC 2.7.1.107), encoded by BMA1856.
- H2O + 1-tetradecanoyl-sn-glycerol 3-phosphate ⇌ H+ + Glycerol-3-phosphate + Myristic acid in the cytosol. Lysophospholipase L1 (2-acylglycerophosphotidate, n-C14:0) (periplasm) (EC 3.1.1.5), encoded by BMA0415.
- 2 H+ + Glycerol-3-phosphate + Octadecenoyl-ACP → ACP + 1-octadec-11-enoyl-sn-glycerol 3-phosphate in the cytosol. glycerol-3-phosphate acyltransferase (C18:1) (EC 2.3.1.15), encoded by BMA0372 and BMA0529.
- H+ + Octadecenoyl-ACP + 1-octadec-11-enoyl-sn-glycerol 3-phosphate → ACP + 1,2-dioctadec-11-enoyl-sn-glycerol 3-phosphate in the cytosol. 1-octadec-7-enoyl-sn-glycerol 3-phosphate O-acyltransferase (n-C18:1) (EC 2.3.1.51), encoded by BMA1992.
- ATP + 1,2-Diacyl-sn-glycerol dioctadec-11-enoyl ⇌ ADP + 1,2-dioctadec-11-enoyl-sn-glycerol 3-phosphate in the cytosol. diacylglycerol kinase (n-C18:1) (EC 2.7.1.107), encoded by BMA1856.
- CTP + 1,2-dioctadec-11-enoyl-sn-glycerol 3-phosphate ⇌ PPi + H+ + CDP-1,2-dioctadec-11-enoylglycerol in the cytosol. CDP-diacylglycerol synthetase (n-C18:1) (EC 2.7.7.41), encoded by BMA1550.
- L-Serine + CDP-1,2-dioctadec-11-enoylglycerol → CMP + 2 H+ + phosphatidylserine dioctadec-11-enoyl in the cytosol. Phosphatidylserine syntase (n-C18:1) (EC 2.7.8.8), encoded by BMA1844.
- 2 H+ + phosphatidylserine dioctadec-11-enoyl ⇌ CO2 + phosphatidylethanolamine dioctadec-11-enoyl in the cytosol. Phosphatidylserine decarboxylase (n-C18:1) (EC 4.1.1.65), encoded by BMA1845 and BMAA1997.
- Glycerol-3-phosphate + CDP-1,2-ditetradec-7-enoylglycerol ⇌ CMP + Phosphatidylglycerophosphate ditetradec-7-enoyl in the cytosol. Phosphatidylglycerol synthase (n-C14:1) (EC 2.7.8.5), encoded by BMA0553 and BMAA1764.
- H2O + Phosphatidylglycerophosphate ditetradec-7-enoyl → Phosphate + H+ + Phosphatidylglycerol ditetradec-7-enoyl in the cytosol. phosphatidylglycerol phosphate phosphatase (n-C14:1) (EC 3.1.3.27), encoded by BMA2479.
- H2O + 2-tetradecanoyl-sn-glycerol 3-phosphate ⇌ 2 H+ + Glycerol-3-phosphate + Myristic acid in the cytosol. Lysophospholipase L2 (2-acylglycerophosphotidate, n-C14:0) (EC 3.1.1.5), encoded by BMA0415.
- 2 H+ + Glycerol-3-phosphate + Tetradecenoyl-ACP → ACP + 1-tetradec-7-enoyl-sn-glycerol 3-phosphate in the cytosol. glycerol-3-phosphate acyltransferase (C14:1) (EC 2.3.1.15), encoded by BMA0372 and BMA0529.
- H2O + 1-tetradec-7-enoyl-sn-glycerol 3-phosphate → 2 H+ + Glycerol-3-phosphate + tetradecenoate in the cytosol. Lysophospholipase L1 (2-acylglycerophosphotidate, n-C14:1) (periplasm) (EC 3.1.1.5), encoded by BMA0415.
- 2 H+ + Glycerol-3-phosphate + Hexadecenoyl-ACP → ACP + 1-hexadec-9-enoyl-sn-glycerol 3-phosphate in the cytosol. glycerol-3-phosphate acyltransferase (C16:1) (EC 2.3.1.15), encoded by BMA0529 and BMA0372.
- H+ + Hexadecenoyl-ACP + 1-hexadec-9-enoyl-sn-glycerol 3-phosphate → ACP + 1,2-dihexadec-9-enoyl-sn-glycerol 3-phosphate in the cytosol. 1-hexadec-7-enoyl-sn-glycerol 3-phosphate O-acyltransferase (n-C16:1) (EC 2.3.1.51), encoded by BMA1992.
- CTP + 1,2-dihexadec-9-enoyl-sn-glycerol 3-phosphate ⇌ PPi + H+ + CDP-1,2-dihexadec-9-enoylglycerol in the cytosol. CDP-diacylglycerol synthetase (n-C16:1) (EC 2.7.7.41), encoded by BMA1550.
- L-Serine + CDP-1,2-dihexadec-9-enoylglycerol → CMP + 2 H+ + phosphatidylserine dihexadec-9-enoyl in the cytosol. Phosphatidylserine syntase (n-C16:1) (EC 2.7.8.8), encoded by BMA1844.
- 2 H+ + phosphatidylserine dihexadec-9-enoyl ⇌ CO2 + phosphatidylethanolamine dihexadec-9enoyl in the cytosol. Phosphatidylserine decarboxylase (n-C16:1) (EC 4.1.1.65), encoded by BMA1845 and BMAA1997.
- Glycerol-3-phosphate + CDP-1,2-dihexadec-9-enoylglycerol ⇌ CMP + Phosphatidylglycerophosphate dihexadec-9-enoyl in the cytosol. Phosphatidylglycerol synthase (n-C16:1) (EC 2.7.8.5), encoded by BMA0553 and BMAA1764.
- H2O + Phosphatidylglycerophosphate dihexadec-9-enoyl → Phosphate + H+ + Phosphatidylglycerol dihexadec-9-enoyl in the cytosol. phosphatidylglycerol phosphate phosphatase (n-C16:1) (EC 3.1.3.27), encoded by BMA2479.
- ATP + 1,2-Diacyl-sn-glycerol dihexadec-9-enoyl ⇌ ADP + 1,2-dihexadec-9-enoyl-sn-glycerol 3-phosphate in the cytosol. diacylglycerol kinase (n-C16:1) (EC 2.7.1.107), encoded by BMA1856.
- H2O + 1-hexadec-9-enoyl-sn-glycerol 3-phosphate ⇌ 2 H+ + Glycerol-3-phosphate + hexadecenoate in the cytosol. Lysophospholipase L1 (2-acylglycerophosphotidate, n-C16:1) (periplasm) (EC 3.1.1.5), encoded by BMA0415.
- 2 H+ + Glycerol-3-phosphate + Palmitoyl-ACP → ACP + 1-hexadecanoyl-sn-glycerol 3-phosphate in the cytosol. glycerol-3-phosphate acyltransferase (C16:0) (EC 2.3.1.15), encoded by BMA0529 and BMA0372.
- H+ + Palmitoyl-ACP + 1-hexadecanoyl-sn-glycerol 3-phosphate → ACP + 1,2-dihexadecanoyl-sn-glycerol 3-phosphate in the cytosol. 1-hexadecanoyl-sn-glycerol 3-phosphate O-acyltransferase (n-C16:0) (EC 2.3.1.51), encoded by BMA1992.
- ATP + 1,2-Diacyl-sn-glycerol dihexadecanoyl ⇌ ADP + 1,2-dihexadecanoyl-sn-glycerol 3-phosphate in the cytosol. diacylglycerol kinase (n-C16:0) (EC 2.7.1.107), encoded by BMA1856.
- CTP + 1,2-dihexadecanoyl-sn-glycerol 3-phosphate ⇌ PPi + H+ + CDP-1,2-dihexadecanoylglycerol in the cytosol. CDP-diacylglycerol synthetase (n-C16:0) (EC 2.7.7.41), encoded by BMA1550.
- L-Serine + CDP-1,2-dihexadecanoylglycerol → CMP + 2 H+ + phosphatidylserine dihexadecanoyl in the cytosol. Phosphatidylserine syntase (n-C16:0) (EC 2.7.8.8), encoded by BMA1844.
- 2 H+ + phosphatidylserine dihexadecanoyl ⇌ CO2 + phosphatidylethanolamine dihexadecanoyl in the cytosol. Phosphatidylserine decarboxylase (n-C16:0) (EC 4.1.1.65), encoded by BMA1845 and BMAA1997.
- H2O + 1-Acyl-sn-glycero-3-phosphoglycerol hexadec-9-enoyl ⇌ H+ + Glycerophosphoglycerol + hexadecenoate in the cytosol. Lysophospholipase L1 (2-acylglycerophosphoglycerol, n-C16:1) (periplasm) (EC 3.1.1.5), encoded by BMA0415.
- H2O + Glycerophosphoglycerol → H+ + Glycerol-3-phosphate + Glycerol in the cytosol. Glycerophosphodiester phosphodiesterase (Glycerophosphoglycerol) (EC 3.1.4.46), encoded by BMA2022 and BMA2740 and BMAA0512.
- H2O + 2-Acyl-sn-glycero-3-phosphoglycerol dodecanoyl ⇌ H+ + ddca + Glycerophosphoglycerol in the cytosol. Lysophospholipase L2 (2-acylglycerophosphoglycerol, n-C12:0) (EC 3.1.1.5), encoded by BMA0415.
- H2O + 1-Acyl-sn-glycero-3-phosphoethanolamine dodecanoyl ⇌ H+ + Glycerophosphoethanolamine + ddca in the cytosol. Lysophospholipase L1 (2-acylglycerophosphoethanolamine, n-C12:0) (periplasm) (EC 3.1.1.5), encoded by BMA0415.
- H2O + 2-Acyl-sn-glycero-3-phosphoethanolamine octadec-11-enoyl ⇌ H+ + Glycerophosphoethanolamine + octadecenoate in the cytosol. Lysophospholipase L2 (2-acylglycerophosphoethanolamine, n-C18:1) (EC 3.1.1.5), encoded by BMA0415.
- H2O + 2-Acyl-sn-glycero-3-phosphoethanolamine tetradecanoyl ⇌ H+ + Glycerophosphoethanolamine + Myristic acid in the cytosol. Lysophospholipase L2 (2-acylglycerophosphoethanolamine, n-C14:0) (EC 3.1.1.5), encoded by BMA0415.
- H2O + 2-Acyl-sn-glycero-3-phosphoethanolamine (n-C18:0) ⇌ H+ + Glycerophosphoethanolamine + ocdca in the cytosol. Lysophospholipase L2 (2-acylglycerophosphoethanolamine, n-C18:0) (EC 3.1.1.5), encoded by BMA0415.
- H2O + 1-Acyl-sn-glycero-3-phosphoethanolamine tetradecanoyl ⇌ H+ + Glycerophosphoethanolamine + Myristic acid in the cytosol. Lysophospholipase L1 (2-acylglycerophosphoethanolamine, n-C14:0) (periplasm) (EC 3.1.1.5), encoded by BMA0415.
- H2O + Glycerophosphoethanolamine → H+ + Glycerol-3-phosphate + Aminoethanol in the cytosol. sn-Glycero-3-phosphoethanolamine glycerophosphohydrolase (EC 3.1.4.2, 3.1.4.46), encoded by BMA2022 and BMA2740 and BMAA0512.
- Aminoethanol → NH3 + Acetaldehyde in the cytosol. ethanolamine ammonia-lyase (acetaldehyde-forming) (EC 4.3.1.7), encoded by BMA2983 or BMA2984.
- H2O + 1-Acyl-sn-glycero-3-phosphoethanolamine hexadecanoyl ⇌ H+ + Palmitate + Glycerophosphoethanolamine in the cytosol. Lysophospholipase L1 (2-acylglycerophosphoethanolamine, n-C16:0) (periplasm) (EC 3.1.1.5), encoded by BMA0415.
- H2O + 1-Acyl-sn-glycero-3-phosphoglycerol hexadecanoyl ⇌ H+ + Palmitate + Glycerophosphoglycerol in the cytosol. Lysophospholipase L1 (2-acylglycerophosphoglycerol, n-C16:0) (periplasm) (EC 3.1.1.5), encoded by BMA0415.
- H2O + 2-Acyl-sn-glycero-3-phosphoglycerol hexadecanoyl ⇌ H+ + Palmitate + Glycerophosphoglycerol in the cytosol. Lysophospholipase L2 (2-acylglycerophosphoglycerol, n-C16:0) (EC 3.1.1.5), encoded by BMA0415.
- H2O + 1-Acyl-sn-glycero-3-phosphoglycerol octadecanoyl ⇌ H+ + ocdca + Glycerophosphoglycerol in the cytosol. Lysophospholipase L1 (2-acylglycerophosphoglycerol, n-C18:0) (periplasm) (EC 3.1.1.5), encoded by BMA0415.
- H2O + 2-Acyl-sn-glycero-3-phosphoglycerol octadecanoyl ⇌ H+ + ocdca + Glycerophosphoglycerol in the cytosol. Lysophospholipase L2 (2-acylglycerophosphoglycerol, n-C18:0) (EC 3.1.1.5), encoded by BMA0415.
- H2O + 1-Acyl-sn-glycero-3-phosphoglycerol tetradec-7-enoyl ⇌ H+ + Glycerophosphoglycerol + tetradecenoate in the cytosol. Lysophospholipase L1 (2-acylglycerophosphoglycerol, n-C14:1) (periplasm) (EC 3.1.1.5), encoded by BMA0415.
- H2O + 2-Acyl-sn-glycero-3-phosphoglycerol tetradecanoyl ⇌ H+ + Glycerophosphoglycerol + Myristic acid in the cytosol. Lysophospholipase L2 (2-acylglycerophosphoglycerol, n-C14:0) (EC 3.1.1.5), encoded by BMA0415.
- H2O + 2-Acyl-sn-glycero-3-phosphoglycerol octadec-11-enoyl ⇌ H+ + Glycerophosphoglycerol + octadecenoate in the cytosol. Lysophospholipase L2 (2-acylglycerophosphoglycerol, n-C18:1) (EC 3.1.1.5), encoded by BMA0415.
- H2O + 1-Acyl-sn-glycero-3-phosphoglycerol dodecanoyl ⇌ H+ + ddca + Glycerophosphoglycerol in the cytosol. Lysophospholipase L1 (2-acylglycerophosphoglycerol, n-C12:0) (periplasm) (EC 3.1.1.5), encoded by BMA0415.
- H2O + 1-Acyl-sn-glycero-3-phosphoglycerol tetradecanoyl ⇌ H+ + Glycerophosphoglycerol + Myristic acid in the cytosol. Lysophospholipase L1 (2-acylglycerophosphoglycerol, n-C14:0) (periplasm) (EC 3.1.1.5), encoded by BMA0415.
- H2O + 1-Acyl-sn-glycero-3-phosphoglycerol octadec-11-enoyl ⇌ H+ + Glycerophosphoglycerol + octadecenoate in the cytosol. Lysophospholipase L1 (2-acylglycerophosphoglycerol, n-C18:1) (periplasm) (EC 3.1.1.5), encoded by BMA0415.
- H2O + 2-Acyl-sn-glycero-3-phosphoglycerol hexadec-9-enoyl ⇌ H+ + Glycerophosphoglycerol + hexadecenoate in the cytosol. Lysophospholipase L2 (2-acylglycerophosphoglycerol, n-C16:1) (EC 3.1.1.5), encoded by BMA0415.
- H2O + 2-Acyl-sn-glycero-3-phosphoethanolamine hexadec-9-enoyl ⇌ H+ + Glycerophosphoethanolamine + hexadecenoate in the cytosol. Lysophospholipase L2 (2-acylglycerophosphoethanolamine, n-C16:1) (EC 3.1.1.5), encoded by BMA0415.
- H2O + 1-Acyl-sn-glycero-3-phosphoethanolamine tetradec-7-enoyl ⇌ H+ + Glycerophosphoethanolamine + tetradecenoate in the cytosol. Lysophospholipase L1 (2-acylglycerophosphoethanolamine, n-C14:1) (periplasm) (EC 3.1.1.5), encoded by BMA0415.
- H+ + Tetradecenoyl-ACP + 1-tetradec-7-enoyl-sn-glycerol 3-phosphate → ACP + 1,2-ditetradec-7-enoyl-sn-glycerol 3-phosphate in the cytosol. 1-tetradec-7-enoyl-sn-glycerol 3-phosphate O-acyltransferase (n-C14:1) (EC 2.3.1.51), encoded by BMA1992.
- ATP + 1,2-Diacyl-sn-glycerol ditetradec-7-enoyl ⇌ ADP + 1,2-ditetradec-7-enoyl-sn-glycerol 3-phosphate in the cytosol. diacylglycerol kinase (n-C14:1) (EC 2.7.1.107), encoded by BMA1856.
- CTP + 1,2-ditetradec-7-enoyl-sn-glycerol 3-phosphate ⇌ PPi + H+ + CDP-1,2-ditetradec-7-enoylglycerol in the cytosol. CDP-diacylglycerol synthetase (n-C14:1) (EC 2.7.7.41), encoded by BMA1550.
- L-Serine + CDP-1,2-ditetradec-7-enoylglycerol → CMP + 2 H+ + phosphatidylserine ditetradec-7-enoyl in the cytosol. Phosphatidylserine syntase (n-C14:1) (EC 2.7.8.8), encoded by BMA1844.
- 2 H+ + phosphatidylserine ditetradec-7-enoyl ⇌ CO2 + phosphatidylethanolamine ditetradec-7-enoyl in the cytosol. Phosphatidylserine decarboxylase (n-C14:1) (EC 4.1.1.65), encoded by BMA1845 and BMAA1997.
- 2 H+ + Octadecanoyl-ACP + 1-octadecanoyl-sn-glycerol 3-phosphate → ACP + 1,2-dioctadecanoyl-sn-glycerol 3-phosphate in the cytosol. 1-octadecanoyl-sn-glycerol 3-phosphate O-acyltransferase (n-C18:0) (EC 2.3.1.51), encoded by BMA1992.
- CTP + 1,2-dioctadecanoyl-sn-glycerol 3-phosphate ⇌ PPi + H+ + CDP-1,2-dioctadecanoylglycerol in the cytosol. CDP-diacylglycerol synthetase (n-C18:0) (EC 2.7.7.41), encoded by BMA1550.
- L-Serine + CDP-1,2-dioctadecanoylglycerol → CMP + 2 H+ + phosphatidylserine dioctadecanoyl in the cytosol. Phosphatidylserine syntase (n-C18:0) (EC 2.7.8.8), encoded by BMA1844.
- 2 H+ + phosphatidylserine dioctadecanoyl ⇌ CO2 + phosphatidylethanolamine dioctadecanoyl in the cytosol. Phosphatidylserine decarboxylase (n-C18:0) (EC 4.1.1.65), encoded by BMA1845 and BMAA1997.
- ATP + 1,2-Diacyl-sn-glycerol dioctadecanoyl ⇌ ADP + 1,2-dioctadecanoyl-sn-glycerol 3-phosphate in the cytosol. diacylglycerol kinase (n-C18:0) (EC 2.7.1.107), encoded by BMA1856.
- H2O + Glycerophosphocholine → H+ + Glycerol-3-phosphate + Choline in the cytosol. sn-Glycero-3-phosphocholine glycerophosphohydrolase (EC 3.1.4.2, 3.1.4.46), encoded by BMA2022 and BMA2740 and BMAA0512.
- H2O + 2-Acyl-sn-glycero-3-phosphoglycerol tetradec-7-enoyl → H+ + Glycerophosphoglycerol + tetradecenoate in the cytosol. Lysophospholipase L2 (2-acylglycerophosphoglycerol, n-C14:1) (EC 3.1.1.5), encoded by BMA0415.
- H2O + 2-Acyl-sn-glycero-3-phosphoethanolamine tetradec-7-enoyl → H+ + Glycerophosphoethanolamine + tetradecenoate in the cytosol. Lysophospholipase L2 (2-acylglycerophosphoethanolamine, n-C14:1) (EC 3.1.1.5), encoded by BMA0415.
- H2O + H+ + L-2-Lysophosphatidylethanolamine → Glycerophosphoethanolamine + ocdca in the cytosol. Lysophospholipase L1 (2-acylglycerophosphoethanolamine, n-C18:0) (periplasm) (EC 3.1.1.5), encoded by BMA0415.
- H2O + 2-tetradec-7-enoyl-sn-glycerol 3-phosphate → 2 H+ + Glycerol-3-phosphate + tetradecenoate in the cytosol. Lysophospholipase L2 (2-acylglycerophosphotidate, n-C14:1) (EC 3.1.1.5), encoded by BMA0415.